One subsystem of filtered-Reactions.tbl (DriesClose/Validation-PaRMMoSaHN), a genome-scale metabolic model of an organism or community that the file does not name: 4 reactions and 4 genes.

1. ATP:beta-D-glucose 6-phosphotransferase, EC 2.7.1.1, 2.7.1.2
   beta-D-Glucose + ATP -> H+ + ADP + beta-D-Glucose 6-phosphate  (cytosol)
   Genes: KDHFCO_11945

2. alpha,alpha-trehalose:phosphate alpha-D-glucosyltransferase, EC 2.4.1.231
   Phosphate + TRHL -> D-Glucose + Glucose-1-phosphate  (cytosol)
   Genes: KDHFCO_02365 or KDHFCO_02535 or KDHFCO_03935

3. ATP:D-glucose 6-phosphotransferase, EC 2.7.1.1, 2.7.1.2
   D-Glucose + ATP -> H+ + ADP + D-glucose-6-phosphate  (cytosol)
   Genes: KDHFCO_11945

4. ATP:alpha-D-glucose 6-phosphotransferase, EC 2.7.1.1, 2.7.1.2
   ATP + ALPHA-D-GLUCOSE -> H+ + ADP + 6-O-phosphonato-alpha-D-glucopyranose  (cytosol)
   Genes: KDHFCO_11945

Genes: KDHFCO_11945, KDHFCO_02365, KDHFCO_02535, KDHFCO_03935

Subsystem: trehalose degradation V